Pyruvate metabolism in Coprobacter fastidiosus (metagenomic species pangenome msp_0139)
Subsystem of Gut microbiome atlas model msp_0139, a genome-scale metabolic model of Coprobacter fastidiosus (metagenomic species pangenome msp_0139). It holds 13 reactions.
The model file names no subsystems; reactions are grouped by the subsystem or pathway that their identifiers have in BiGG, VMH, KEGG or MetaCyc, so a group may be only a fragment of its pathway.

1. (S)-Malate:NADP+ oxidoreductase(oxaloacetate-decarboxylating) (rxn00159), EC 1.1.1.38, 1.1.1.39, 1.1.1.40, 4.1.1.3
   NAD + L-Malate <-> NADH + CO2 + Pyruvate  (cytosol)

2. ATP:pyruvate,water phosphotransferase (rxn00147), EC 2.7.9.2
   H2O + ATP + Pyruvate -> Phosphate + AMP + Phosphoenolpyruvate + H+  (cytosol)

3. ATP:pyruvate,orthophosphate phosphotransferase (rxn00151), EC 2.7.9.1
   PPi + AMP + Phosphoenolpyruvate -> ATP + Phosphate + Pyruvate + H+  (cytosol)

4. (S)-Malate:NADP+ oxidoreductase(oxaloacetate-decarboxylating) (rxn00161), EC 1.1.1.38, 1.1.1.39, 1.1.1.40, 4.1.1.3
   NADP + L-Malate <-> NADPH + CO2 + Pyruvate  (cytosol)

5. (R)-Lactate:NAD+ oxidoreductase (rxn00500), EC 1.1.1.28
   NADH + Pyruvate + H+ -> NAD + D-Lactate  (cytosol)

6. NTP:pyruvate O2-phosphotransferase (rxn01667), EC 2.7.1.40
   Phosphoenolpyruvate + NDP -> Pyruvate + NTP  (cytosol)

7. Oxaloacetate carboxy-lyase (rxn00162), EC 4.1.1.3
   Oxaloacetate + H+ -> CO2 + Pyruvate  (cytosol)

8. Acetyl adenylate:CoA ligase (AMP-forming) (rxn00176), EC 6.2.1.1
   CoA + Acetyl adenylate -> AMP + Acetyl-CoA  (cytosol)

9. Acetyl-CoA hydrolase (rxn00170), EC 3.1.2.1
   H2O + Acetyl-CoA -> CoA + Acetate + H+  (cytosol)

10. Pyruvate:ferricytochrome-b1 oxidoreductase (rxn02253), EC 1.2.2.2
   CO2 + Acetate + 2 H+ + Ferrocytochrome b1 -> H2O + Pyruvate + Ferricytochrome b1  (cytosol)

11. Acetate:CoA ligase (AMP-forming) (rxn00226), EC 6.2.1.1
   PPi + Acetyl adenylate -> ATP + Acetate + H+  (cytosol)

12. S-(2-Hydroxyacyl)glutathione hydrolase (rxn01274), EC 3.1.2.6
   H2O + (R)-S-Lactoylglutathione -> GSH + H+ + D-Lactate  (cytosol)

13. (R)-S-Lactoylglutathione methylglyoxal-lyase (isomerizing) (rxn01834), EC 4.4.1.5
   (R)-S-Lactoylglutathione -> GSH + 2-Oxopropanal  (cytosol)